# Cardiolipin Biosynthesis CL(22:6(4Z,7Z,10Z,13Z,16Z,19Z)/18:2(9Z,12Z)/18:1(11Z)/16:1(9Z)) (SMP0072615, PW073631)

Organism: Mus musculus
Category: Metabolite Pathway / Metabolic
Propagated by homology from SMP0030197

## Summary
Cardiolipin (CL) is an important component of the inner mitochondrial membrane where it constitutes about 20% of the total lipid composition. It is essential for the optimal function of numerous enzymes that are involved in mitochondrial energy metabolism (Wikipedia). Cardiolipin biosynthesis occurs mainly in the mitochondria, but there also exists an alternative synthesis route for CDP-diacylglycerol that takes place in the endoplasmic reticulum. This second route may supplement this pathway. All membrane-localized enzymes are coloured dark green in the image. First, dihydroxyacetone phosphate (or glycerone phosphate) from glycolysis is used by the cytosolic enzyme glycerol-3-phosphate dehydrogenase [NAD(+)] to synthesize sn-glycerol 3-phosphate. Second, the mitochondrial outer membrane enzyme glycerol-3-phosphate acyltransferase esterifies an acyl-group to the sn-1 position of sn-glycerol 3-phosphate to form 1-acyl-sn-glycerol 3-phosphate (lysophosphatidic acid or LPA). Third, the enzyme 1-acyl-sn-glycerol-3-phosphate acyltransferase converts LPA into phosphatidic acid (PA or 1,2-diacyl-sn-glycerol 3-phosphate) by esterifying an acyl-group to the sn-2 position of the glycerol backbone. PA is then transferred to the inner mitochondrial membrane to continue cardiolipin synthesis. Fourth, magnesium-dependent phosphatidate cytidylyltransferase catalyzes the conversion of PA into CDP-diacylglycerol. Fifth, CDP-diacylglycerol--glycerol-3-phosphate 3-phosphatidyltransferase synthesizes phosphatidylglycerophosphate (PGP). Sixth, phosphatidylglycerophosphatase and protein-tyrosine phosphatase dephosphorylates PGP to form phosphatidylglycerol (PG). Last, cardiolipin synthase catalyzes the synthesis of cardiolipin by transferring a phosphatidyl group from a second CDP-diacylglycerol to PG. It requires a divalent metal cation cofactor.

## Steps
1. NADH + Dihydroxyacetone phosphate + Hydrogen Ion => NAD + Glycerol 3-phosphate; catalysed by Glycerol-3-phosphate dehydrogenase [NAD(+)], cytoplasmic (Gpd1)
2. Docosahexaenoyl-CoA + Glycerol 3-phosphate => Coenzyme A + LPA(22:6(4Z,7Z,10Z,13Z,16Z,19Z)/0:0); catalysed by Glycerol-3-phosphate acyltransferase 1, mitochondrial (Gpam)
3. Linoleoyl-CoA + LPA(22:6(4Z,7Z,10Z,13Z,16Z,19Z)/0:0) => Coenzyme A + PA(22:6(4Z,7Z,10Z,13Z,16Z,19Z)/18:2(9Z,12Z)); catalysed by 1-acyl-sn-glycerol-3-phosphate acyltransferase epsilon (Agpat5)
4. Transport: PA(22:6(4Z,7Z,10Z,13Z,16Z,19Z)/18:2(9Z,12Z)) [Mitochondrial Outer Membrane] => PA(22:6(4Z,7Z,10Z,13Z,16Z,19Z)/18:2(9Z,12Z)) [Mitochondrial Inner Membrane]
5. Cytidine triphosphate + PA(22:6(4Z,7Z,10Z,13Z,16Z,19Z)/18:2(9Z,12Z)) => CDP-DG(22:6(4Z,7Z,10Z,13Z,16Z,19Z)/18:2(9Z,12Z)) + Pyrophosphate; catalysed by Phosphatidate cytidylyltransferase 2 (Cds2); EC 2.7.7.41
6. CDP-DG(22:6(4Z,7Z,10Z,13Z,16Z,19Z)/18:2(9Z,12Z)) + Glycerol 3-phosphate => Cytidine monophosphate + PGP(22:6(4Z,7Z,10Z,13Z,16Z,19Z)/18:2(9Z,12Z)); catalysed by CDP-diacylglycerol--glycerol-3-phosphate 3-phosphatidyltransferase, mitochondrial (Pgs1); EC 2.7.8.5
7. Water + PGP(22:6(4Z,7Z,10Z,13Z,16Z,19Z)/18:2(9Z,12Z)) => Phosphate + PG(22:6(4Z,7Z,10Z,13Z,16Z,19Z)/18:2(9Z,12Z)); catalysed by Phosphatidylglycerophosphatase and protein-tyrosine phosphatase 1 (Ptpmt1)
8. CDP-DG(18:1(11Z)/16:1(9Z)) + PG(22:6(4Z,7Z,10Z,13Z,16Z,19Z)/18:2(9Z,12Z)) => Cytidine monophosphate + CL(22:6(4Z,7Z,10Z,13Z,16Z,19Z)/18:2(9Z,12Z)/18:1(11Z)/16:1(9Z)); catalysed by Cardiolipin synthase (CMP-forming) (Crls1)

## Linked pathways
Glycolysis via Dihydroxyacetone phosphate

## Proteins
Glycerol-3-phosphate acyltransferase 1, mitochondrial (Gpam, Q61586); Phosphatidylglycerophosphatase and protein-tyrosine phosphatase 1 (Ptpmt1, Q66GT5); CDP-diacylglycerol--glycerol-3-phosphate 3-phosphatidyltransferase, mitochondrial (Pgs1, Q8BHF7); Phosphatidate cytidylyltransferase 2 (Cds2, Q99L43); 1-acyl-sn-glycerol-3-phosphate acyltransferase epsilon (Agpat5, Q9D1E8); Cardiolipin synthase (CMP-forming) (Crls1, Q80ZM8); Glycerol-3-phosphate dehydrogenase [NAD(+)], cytoplasmic (Gpd1, P13707)

## Metabolites
CDP-DG(18:1(11Z)/16:1(9Z)); CDP-DG(22:6(4Z,7Z,10Z,13Z,16Z,19Z)/18:2(9Z,12Z)); CL(22:6(4Z,7Z,10Z,13Z,16Z,19Z)/18:2(9Z,12Z)/18:1(11Z)/16:1(9Z)); Coenzyme A; Cytidine monophosphate; Cytidine triphosphate; Dihydroxyacetone phosphate; Docosahexaenoyl-CoA; Glycerol 3-phosphate; Hydrogen Ion; LPA(22:6(4Z,7Z,10Z,13Z,16Z,19Z)/0:0); Linoleoyl-CoA; NAD; NADH; PA(22:6(4Z,7Z,10Z,13Z,16Z,19Z)/18:2(9Z,12Z)); PG(22:6(4Z,7Z,10Z,13Z,16Z,19Z)/18:2(9Z,12Z)); PGP(22:6(4Z,7Z,10Z,13Z,16Z,19Z)/18:2(9Z,12Z)); Phosphate; Pyrophosphate; Water

## References
PMID 22409430